# Peptidoglycan biosynthesis - Bradyrhizobium sp. Ash2021
KEGG pathway braa00550
Organism: Bradyrhizobium sp. Ash2021 (Prokaryotes > Bacteria > Alphaproteobacteria > Bradyrhizobium)
Genes are placed on KEGG's reference pathway by orthology. The organism may not use every step.
Only part of this genome's gene assignments is listed here.
Class: Metabolism > Glycan biosynthesis and metabolism

Peptidoglycan is a macromolecule made of long aminosugar strands cross-linked by short peptides. It forms the cell wall in bacteria surrounding the cytoplasmic membrane. The glycan strands are typically comprised of repeating N-acetylglucosamine (GlcNAc) and N-acetylmuramic acid (MurNAc) disaccharides. Each MurNAc is linked to a peptide of three to five amino acid residues. Disaccharide subunits are first assembled on the cytoplasmic side of the bacterial membrane on a polyisoprenoid anchor (lipid I and II). Polymerization of disaccharide subunits by transglycosylases and cross-linking of glycan strands by transpeptidases occur on the other side of the membrane. Bacterial cell wall biosynthesis inhibitors form a major class of antibiotics.

Reactions:
- UDP-N-acetyl-alpha-D-glucosamine => UDP-N-acetyl-3-(1-carboxyvinyl)-D-glucosamine. Phosphoenolpyruvate + UDP-N-acetyl-alpha-D-glucosamine <=> UDP-N-acetyl-3-(1-carboxyvinyl)-D-glucosamine + Orthophosphate (R00660, EC 2.5.1.7). Catalysed by UDP-N-acetylglucosamine 1-carboxyvinyltransferase: murA (NL528_00040), murA (NL528_05605).
- UDP-N-acetyl-3-(1-carboxyvinyl)-D-glucosamine => UDP-N-acetylmuramate. UDP-N-acetylmuramate + NAD+ <=> UDP-N-acetyl-3-(1-carboxyvinyl)-D-glucosamine + NADH + H+ (R03191, EC 1.3.1.98). Catalysed by UDP-N-acetylmuramate dehydrogenase: murB (NL528_34975).
- UDP-N-acetylmuramate => UDP-N-acetylmuramoyl-L-alanine. ATP + UDP-N-acetylmuramate + L-Alanine <=> ADP + Orthophosphate + UDP-N-acetylmuramoyl-L-alanine (R03193, EC 6.3.2.8). Catalysed by UDP-N-acetylmuramate--alanine ligase: NL528_00820, murC (NL528_34980).
- UDP-N-acetylmuramoyl-L-alanine => UDP-N-acetylmuramoyl-L-alanyl-D-glutamate. ATP + UDP-N-acetylmuramoyl-L-alanine + D-Glutamate <=> ADP + Orthophosphate + UDP-N-acetylmuramoyl-L-alanyl-D-glutamate (R02783, EC 6.3.2.9). Catalysed by UDP-N-acetylmuramoylalanine--D-glutamate ligase: murD (NL528_34995).
- UDP-N-acetylmuramoyl-L-alanyl-gamma-D-glutamyl-L-lysine + D-Alanyl-D-alanine => UDPMurNAc(oyl-L-Ala-D-gamma-Glu-L-Lys-D-Ala-D-Ala). ATP + UDP-N-acetylmuramoyl-L-alanyl-gamma-D-glutamyl-L-lysine + D-Alanyl-D-alanine <=> ADP + Orthophosphate + UDPMurNAc(oyl-L-Ala-D-gamma-Glu-L-Lys-D-Ala-D-Ala) (R04573, EC 6.3.2.10). Catalysed by UDP-N-acetylmuramoyl-tripeptide--D-alanyl-D-alanine ligase: NL528_35005.
- UDPMurNAc(oyl-L-Ala-D-gamma-Glu-L-Lys-D-Ala-D-Ala) + di-trans,poly-cis-Undecaprenyl phosphate => MurAc(oyl-L-Ala-D-gamma-Glu-L-Lys-D-Ala-D-Ala)-diphospho-undecaprenol. UDPMurNAc(oyl-L-Ala-D-gamma-Glu-L-Lys-D-Ala-D-Ala) + di-trans,poly-cis-Undecaprenyl phosphate <=> UMP + MurAc(oyl-L-Ala-D-gamma-Glu-L-Lys-D-Ala-D-Ala)-diphospho-undecaprenol (R05629, EC 2.7.8.13). Catalysed by phospho-N-acetylmuramoyl-pentapeptide-transferase: mraY (NL528_35000).
- MurAc(oyl-L-Ala-D-gamma-Glu-L-Lys-D-Ala-D-Ala)-diphospho-undecaprenol => Undecaprenyl-diphospho-N-acetylmuramoyl-(N-acetylglucosamine)-L-alanyl-gamma-D-glutamyl-L-lysyl-D-alanyl-D-alanine. MurAc(oyl-L-Ala-D-gamma-Glu-L-Lys-D-Ala-D-Ala)-diphospho-undecaprenol + UDP-N-acetyl-alpha-D-glucosamine <=> Undecaprenyl-diphospho-N-acetylmuramoyl-(N-acetylglucosamine)-L-alanyl-gamma-D-glutamyl-L-lysyl-D-alanyl-D-alanine + UDP (R05662, EC 2.4.1.227). Catalysed by UDP-N-acetylglucosamine--N-acetylmuramyl-(pentapeptide) pyrophosphoryl-undecaprenol N-acetylglucosamine transferase: murG (NL528_34985).
- UDP-N-acetylmuramoyl-L-alanyl-D-glutamate => UDP-N-acetylmuramoyl-L-alanyl-gamma-D-glutamyl-meso-2,6-diaminopimelate. ATP + UDP-N-acetylmuramoyl-L-alanyl-D-glutamate + meso-2,6-Diaminoheptanedioate <=> ADP + Orthophosphate + UDP-N-acetylmuramoyl-L-alanyl-gamma-D-glutamyl-meso-2,6-diaminopimelate (R02788, EC 6.3.2.13). Catalysed by UDP-N-acetylmuramoyl-L-alanyl-D-glutamate--2,6-diaminopimelate ligase: NL528_35010.
- UDP-N-acetylmuramoyl-L-alanyl-gamma-D-glutamyl-meso-2,6-diaminopimelate + D-Alanyl-D-alanine => UDP-N-acetylmuramoyl-L-alanyl-D-glutamyl-6-carboxy-L-lysyl-D-alanyl-D-alanine. ATP + UDP-N-acetylmuramoyl-L-alanyl-gamma-D-glutamyl-meso-2,6-diaminopimelate + D-Alanyl-D-alanine <=> ADP + Orthophosphate + UDP-N-acetylmuramoyl-L-alanyl-D-glutamyl-6-carboxy-L-lysyl-D-alanyl-D-alanine (R04617, EC 6.3.2.10). Catalysed by UDP-N-acetylmuramoyl-tripeptide--D-alanyl-D-alanine ligase: NL528_35005.
- UDP-N-acetylmuramoyl-L-alanyl-D-glutamyl-6-carboxy-L-lysyl-D-alanyl-D-alanine + di-trans,poly-cis-Undecaprenyl phosphate => Undecaprenyl-diphospho-N-acetylmuramoyl-L-alanyl-D-glutamyl-meso-2,6-diaminopimeloyl-D-alanyl-D-alanine. UDP-N-acetylmuramoyl-L-alanyl-D-glutamyl-6-carboxy-L-lysyl-D-alanyl-D-alanine + di-trans,poly-cis-Undecaprenyl phosphate <=> UMP + Undecaprenyl-diphospho-N-acetylmuramoyl-L-alanyl-D-glutamyl-meso-2,6-diaminopimeloyl-D-alanyl-D-alanine (R05630, EC 2.7.8.13). Catalysed by phospho-N-acetylmuramoyl-pentapeptide-transferase: mraY.
- Undecaprenyl-diphospho-N-acetylmuramoyl-L-alanyl-D-glutamyl-meso-2,6-diaminopimeloyl-D-alanyl-D-alanine => Undecaprenyl-diphospho-N-acetylmuramoyl-(N-acetylglucosamine)-L-alanyl-D-glutamyl-meso-2,6-diaminopimeloyl-D-alanyl-D-alanine. Undecaprenyl-diphospho-N-acetylmuramoyl-L-alanyl-D-glutamyl-meso-2,6-diaminopimeloyl-D-alanyl-D-alanine + UDP-N-acetyl-alpha-D-glucosamine <=> Undecaprenyl-diphospho-N-acetylmuramoyl-(N-acetylglucosamine)-L-alanyl-D-glutamyl-meso-2,6-diaminopimeloyl-D-alanyl-D-alanine + UDP (R05032, EC 2.4.1.227). Catalysed by UDP-N-acetylglucosamine--N-acetylmuramyl-(pentapeptide) pyrophosphoryl-undecaprenol N-acetylglucosamine transferase: murG.
- UDP-N-acetyl-3-(1-carboxyvinyl)-D-glucosamine => UDP-N-acetylmuramate. UDP-N-acetylmuramate + NADP+ <=> UDP-N-acetyl-3-(1-carboxyvinyl)-D-glucosamine + NADPH + H+ (R03192, EC 1.3.1.98). Catalysed by UDP-N-acetylmuramate dehydrogenase: murB.
- D-Alanine <=> D-Alanyl-D-alanine. ATP + 2 D-Alanine <=> ADP + Orthophosphate + D-Alanyl-D-alanine (R01150, EC 6.3.2.4). Catalysed by D-alanine-D-alanine ligase: NL528_34970.
- trans,trans-Farnesyl diphosphate => di-trans,poly-cis-Undecaprenyl diphosphate. trans,trans-Farnesyl diphosphate + 8 Isopentenyl diphosphate <=> di-trans,poly-cis-Undecaprenyl diphosphate + 8 Diphosphate (R06447, EC 2.5.1.31). Catalysed by undecaprenyl diphosphate synthase: NL528_25560.
- di-trans,poly-cis-Undecaprenyl diphosphate => di-trans,poly-cis-Undecaprenyl phosphate. di-trans,poly-cis-Undecaprenyl diphosphate + H2O <=> di-trans,poly-cis-Undecaprenyl phosphate + Orthophosphate (R05627, EC 3.6.1.27). Catalysed by undecaprenyl-diphosphatase: NL528_00615.

Other genes on the map:
- NL528_35015: penicillin-binding protein 2 [K03587; EC 3.4.16.4]
- ftsW (NL528_34990): (GenBank) putative lipid II flippase FtsW [K03588; EC 2.4.99.28]
- mtgA (NL528_44115): (GenBank) monofunctional biosynthetic peptidoglycan transglycosylase [K03814; EC 2.4.99.28]
- NL528_16910: PBP1A family penicillin-binding protein [K05366; EC 2.4.99.28, 3.4.16.4]
- NL528_20925: penicillin-binding protein 1A [K05366; EC 2.4.99.28, 3.4.16.4]
- NL528_44335: penicillin-binding protein 1A [K05366; EC 2.4.99.28, 3.4.16.4]
- pbpC (NL528_22140): (GenBank) penicillin-binding protein 1C [K05367; EC 2.4.99.28]
- NL528_24255: D-alanyl-D-alanine carboxypeptidase [K07258; EC 3.4.16.4]
